MGYG000313261.gff (ParkinsonLab/ChickenGIT_modeling): 4-aminophenol degradation
Organism: an organism or community that the file does not name
3 reactions and 1 gene.

1. 3-oxoadipate:NAD+ oxidoreductase (rxn02141_c0), EC 1.3.1.32
   H+ + NADH + Maleylacetate => NAD + 3-Oxoadipate  (cytosol)
   Genes: MGYG000313261_28_11378_9951

2. 3-oxoadipate:NADP+ oxidoreductase (rxn02142_c0), EC 1.3.1.32
   H+ + NADPH + Maleylacetate => NADP + 3-Oxoadipate  (cytosol)
   Genes: MGYG000313261_28_11378_9951

3. maleylacetate reductase (rxn16086_c0), EC 1.3.1.32
   H+ + NADH + 5-Methylmaleylacetate => NAD + 2-Methyl-3-oxoadipate  (cytosol)
   Genes: MGYG000313261_28_11378_9951